One subsystem of IAI1 (AuReMe/MeneVal), a genome-scale metabolic model of an organism or community that the file does not name: 10 reactions and 20 genes.

1. enolase
   2-phospho-D-glycerate <-> H2O + phosphoenolpyruvate  (cytosol)
   Genes: (ECIAI1_1631) or (ECIAI1_4169) or (ECIAI1_2887)

2. phosphoenolpyruvate carboxylase
   phosphoenolpyruvate + hydrogencarbonate -> phosphate + oxaloacetate  (cytosol)
   Genes: ECIAI1_4164

3. pyruvate kinase I
   H+ + phosphoenolpyruvate + ADP -> pyruvate + ATP  (cytosol)
   Genes: (ECIAI1_1927) or (ECIAI1_1728)

4. phosphoenolpyruvate synthase
   H2O + ATP + pyruvate <-> 2 H+ + phosphate + phosphoenolpyruvate + AMP  (cytosol)
   Genes: ECIAI1_1756

5. pyruvate oxidoreductase
   2 an oxidized ferredoxin [iron-sulfur] cluster + pyruvate + CoA <-> acetyl-CoA + CO2 + H+ + 2 a reduced ferredoxin [iron-sulfur] cluster  (cytosol)
   Genes: ECIAI1_1034

6. phosphoglycero mutase III, cofactor-independent
   2-phospho-D-glycerate <-> 3-phospho-D-glycerate  (cytosol)
   Genes: (ECIAI1_3785) or (ECIAI1_0723) or (ECIAI1_4620)

7. fructose-bisphosphate aldolase, class II
   β-D-fructose 1,6-bisphosphate <-> glycerone phosphate + D-glyceraldehyde 3-phosphate  (cytosol)
   Genes: (ECIAI1_3045) or (ECIAI1_2171) or (ECIAI1_1836)

8. triosephosphate isomerase
   D-glyceraldehyde 3-phosphate <-> glycerone phosphate  (cytosol)
   Genes: ECIAI1_4124

9. glucosephosphate isomerase
   D-glucopyranose 6-phosphate <-> β-D-fructofuranose 6-phosphate  (cytosol)
   Genes: ECIAI1_4250

10. carbonic anhydrase
   hydrogencarbonate + H+ <-> CO2 + H2O  (cytosol)
   Genes: (ECIAI1_0124) or (ECIAI1_0341) or (ECIAI1_0037) or (ECIAI1_1227)

Subsystem: gluconeogenesis II (Methanobacterium thermoautotrophicum)